One subsystem of NT5004 (franciscozorrilla/melanie_screen_GEMs), a genome-scale metabolic model of an organism or community that the file does not name: 3 reactions and 3 genes.
The model file names no subsystems; reactions are grouped by the subsystem or pathway that their identifiers have in BiGG, VMH, KEGG or MetaCyc, so a group may be only a fragment of its pathway.

reaction | equation | compartment | EC | gene rule | PMID
Glycine C acetyltransferase  irreversible | L-2-Amino-3-oxobutanoate + CoA -> Acetyl-CoA + Glycine | cytosol | 2.3.1.37 | NZ_CP040530_1_4104 | -
L-allo-Threonine Aldolase | L-Allo-threonine -> Acetaldehyde + Glycine | cytosol | 4.1.2.5 | NZ_CP040530_1_3456 or NZ_CP040530_1_4558 | -
Threonine aldolase | L-Threonine -> Acetaldehyde + Glycine | cytosol | 4.1.2.5 | NZ_CP040530_1_3456 or NZ_CP040530_1_4558 | -

Genes: NZ_CP040530_1_4104, NZ_CP040530_1_3456, NZ_CP040530_1_4558

Subsystem: Glycine, serine, alanine, and threonine metabolism